iGC535_Benzene (abzuniga22/gem3): Phenylalanine Metabolism
Organism: Nitrosomonas europaea
4 reactions and 5 genes.

reaction | equation | compartment | EC | gene rule | PMID
ALATA_L: L-alanine transaminase | 2-Oxoglutarate + L-Alanine ⇌ L-Glutamate + Pyruvate | cytosol | 2.6.1.2 | ALW85_RS12345 | -
ASPTA: Aspartate transaminase | 2-Oxoglutarate + L-Aspartate ⇌ L-Glutamate + Oxaloacetate | cytosol | 2.6.1.1 | ALW85_RS04105 | -
PHETA1: Phenylalanine transaminase | 2-Oxoglutarate + L-Phenylalanine ⇌ L-Glutamate + Phenylpyruvate | cytosol | 2.6.1.1, 2.6.1.5, 2.6.1.57 | (ALW85_RS04105) or (ALW85_RS09855) or (ALW85_RS01775) or (ALW85_RS03390) | -
TYRTA: Tyrosine transaminase | 2-Oxoglutarate + L-Tyrosine ⇌ 3-(4-Hydroxyphenyl)pyruvate + L-Glutamate | cytosol | 2.6.1.1, 2.6.1.5, 2.6.1.57 | (ALW85_RS04105) or (ALW85_RS03390) or (ALW85_RS01775) | -

Genes: ALW85_RS12345, ALW85_RS04105, ALW85_RS09855, ALW85_RS01775, ALW85_RS03390